A KEGG organism pathway
Organism: Novosphingobium sp. BL-52-GroH (Prokaryotes > Bacteria > Alphaproteobacteria > Novosphingobium)
The steps and any description are KEGG's general ones. This genome's genes are matched to them by orthology.
Only part of this genome's gene assignments is listed here.

[Reactions]
- 4-Hydroxy-2-oxopentanoate => Pyruvate + Acetaldehyde. Acetaldehyde + Pyruvate <=> 4-Hydroxy-2-oxopentanoate (R00750, EC 4.1.3.39). Catalysed by 4-hydroxy 2-oxovalerate aldolase: dmpG (ACFFDA_06085).

Name of this pathway: Xylene degradation - Novosphingobium sp. BL-52-GroH
KEGG pathway novb00622
Class: Metabolism > Xenobiotics biodegradation and metabolism
